Thiamine metabolism in Streptococcus agalactiae FSL S3 034
Subsystem of AGORA2 Streptococcus agalactiae FSL S3 034, a genome-scale metabolic model of Streptococcus agalactiae FSL S3 034, version 2.01. It holds 10 reactions and 17 genes.

1. tRNA uracil 4-sulfurtransferase
   Adenylyl-[ThiS protein] + S-sulfanylcysteine-[IscS protein] + NADPH <-> AMP + HS-[IscS protein] + NADP+ + Thiocarboxy-[ThiS protein]  (cytosol)
   Genes: 1154779.3.1850_21.peg

2. thiazole phosphate synthesis
   ATP + L-cysteine + 1-deoxy-D-xylulose 5-phosphate + L-tyrosine -> 4-Hydroxy-benzyl alcohol + 4-Methyl-5-(2-phosphoethyl)-thiazole + L-alanine + AMP + CO2 + H2O + H+ + Diphosphate  (cytosol)
   Genes: unknown genes and (WP_000863499.1 or WP_017767285.1 or WP_000639602.1 or SAG0019_RS0109150) and unknown genes

3. thiamine-phosphate diphosphorylase, EC 2.5.1.3
   2-Methyl-4-amino-5-hydroxymethylpyrimidine diphosphate + 4-Methyl-5-(2-phosphoethyl)-thiazole + H+ -> Diphosphate + Thiamin monophosphate  (cytosol)
   Genes: SAG0019_RS0111600

4. thiamine-phosphate kinase, EC 2.7.4.16
   ATP + Thiamin monophosphate -> ADP + Thiamine diphosphate  (cytosol)
   Genes: WP_017767812.1 or SAG0019_RS0103570

5. Thiamine-phosphate diphosphorylase
   2-Methyl-4-amino-5-hydroxymethylpyrimidine diphosphate + 4-Methyl-5-[2-(phosphonooxy)ethyl]-1,3-thiazole-2-carboxylate + 2 H+ <-> CO2 + Diphosphate + Thiamin monophosphate  (cytosol)
   Genes: 1154779.3.2189_5.peg

6. Thiamin Pyrophosphokinase (Ec 2.7.6.2)
   ATP + Thiamin -> AMP + H+ + Thiamine diphosphate  (cytosol)
   Genes: SAG0019_RS0110640

7. thiaminase, EC 3.5.99.2
   H2O + Thiamin -> 4-Amino-5-hydroxymethyl-2-methylpyrimidine + 4-Methyl-5-(2-hydroxyethyl)-thiazole + H+  (cytosol)
   Genes: SAG0019_RS0111585 or (WP_001263959.1 or SAG0019_RS0111255)

8. hydroxymethylpyrimidine kinase (ATP), EC 2.7.1.49
   4-Amino-5-hydroxymethyl-2-methylpyrimidine + ATP -> 4-Amino-2-methyl-5-phosphomethylpyrimidine + ADP + H+  (cytosol)
   Genes: SAG0019_RS0111590

9. phosphomethylpyrimidine kinase, EC 2.7.4.7
   4-Amino-2-methyl-5-phosphomethylpyrimidine + ATP -> 2-Methyl-4-amino-5-hydroxymethylpyrimidine diphosphate + ADP  (cytosol)
   Genes: 1154779.3.2187_18.peg

10. hydroxyethylthiazole kinase, EC 2.7.1.50
   4-Methyl-5-(2-hydroxyethyl)-thiazole + ATP -> 4-Methyl-5-(2-phosphoethyl)-thiazole + ADP + H+  (cytosol)
   Genes: SAG0019_RS0111595 or WP_000280430.1